Cardiolipin Biosynthesis CL(i-13:0/18:2(9Z,11Z)/i-12:0/a-21:0) (SMP0055050, PW055958)

Organism: Homo sapiens
Category: Disease

Description
Cardiolipin (CL) is an important component of the inner mitochondrial membrane where it constitutes about 20% of the total lipid composition. It is essential for the optimal function of numerous enzymes that are involved in mitochondrial energy metabolism. (Wikipedia) Cardiolipin biosynthesis occurs mainly in the mitochondria, but there also exists an alternative synthesis route for CDP-diacylglycerol that takes place in the endoplasmic reticulum. This second route may supplement this pathway. All membrane-localized enzymes are coloured dark green in the image. First, dihydroxyacetone phosphate (or glycerone phosphate) from glycolysis is used by the cytosolic enzyme glycerol-3-phosphate dehydrogenase [NAD(+)] to synthesize sn-glycerol 3-phosphate. Second, the mitochondrial outer membrane enzyme glycerol-3-phosphate acyltransferase esterifies an acyl-group to the sn-1 position of sn-glycerol 3-phosphate to form 1-acyl-sn-glycerol 3-phosphate (lysophosphatidic acid or LPA). Third, the enzyme 1-acyl-sn-glycerol-3-phosphate acyltransferase converts LPA into phosphatidic acid (PA or 1,2-diacyl-sn-glycerol 3-phosphate) by esterifying an acyl-group to the sn-2 position of the glycerol backbone. PA is then transferred to the inner mitochondrial membrane to continue cardiolipin synthesis. Fourth, magnesium-dependent phosphatidate cytidylyltransferase catalyzes the conversion of PA into CDP-diacylglycerol. Fifth, CDP-diacylglycerol--glycerol-3-phosphate 3-phosphatidyltransferase synthesizes phosphatidylglycerophosphate (PGP). Sixth, phosphatidylglycerophosphatase and protein-tyrosine phosphatase dephosphorylates PGP to form phosphatidylglycerol (PG). Last, cardiolipin synthase catalyzes the synthesis of cardiolipin by transferring a phosphatidyl group from a second CDP-diacylglycerol to PG. It requires a divalent metal cation cofactor. Newly synthesized cardiolipins undergo remodeling, a process carried out by the enzyme tafazzin. A mutated tafazzin gene disrupts this post-synthetic remodeling and causes Barth syndrome (BTHS), an X-linked human disease (PMID: 16973164). BTHS patients seem to lack acyl specificity and consequently, many potential cardiolipin species can exist (PMID: 16226238).

Reactions and transport
1. NADH + Dihydroxyacetone phosphate + Hydrogen Ion => NAD + Glycerol 3-phosphate; enzyme: Glycerol-3-phosphate dehydrogenase [NAD(+)], cytoplasmic (GPD1)
2. Isotridecanoyl-CoA + Glycerol 3-phosphate => Coenzyme A + LPA(i-13:0/0:0); enzyme: Glycerol-3-phosphate acyltransferase 1, mitochondrial (GPAM)
3. LPA(i-13:0/0:0) + (9Z,11Z)-Octadecadienoyl-CoA => PA(i-13:0/18:2(9Z,11Z)) + Coenzyme A; enzyme: 1-acyl-sn-glycerol-3-phosphate acyltransferase epsilon (AGPAT5)
4. PA(i-13:0/18:2(9Z,11Z)) + Cytidine triphosphate => CDP-DG(i-13:0/18:2(9Z,11Z)) + Pyrophosphate; enzyme: Phosphatidate cytidylyltransferase 2 (CDS2); EC 2.7.7.41
5. CDP-DG(i-13:0/18:2(9Z,11Z)) + Glycerol 3-phosphate => Cytidine monophosphate + PGP(i-13:0/18:2(9Z,11Z)); enzyme: CDP-diacylglycerol--glycerol-3-phosphate 3-phosphatidyltransferase, mitochondrial (PGS1); EC 2.7.8.5
6. Water + PGP(i-13:0/18:2(9Z,11Z)) => PG(i-13:0/18:2(9Z,11Z)) + Phosphate; enzyme: Phosphatidylglycerophosphatase and protein-tyrosine phosphatase 1 (PTPMT1)
7. PG(i-13:0/18:2(9Z,11Z)) + CDP-DG(i-12:0/a-21:0) => Cytidine monophosphate + CL(i-13:0/18:2(9Z,11Z)/i-12:0/a-21:0); enzyme: Cardiolipin synthase (CRLS1)

Linked pathways
Glycolysis via Dihydroxyacetone phosphate

Proteins
Phosphatidate cytidylyltransferase 2 (CDS2, O95674); Cardiolipin synthase (CRLS1, Q9UJA2); CDP-diacylglycerol--glycerol-3-phosphate 3-phosphatidyltransferase, mitochondrial (PGS1, Q32NB8); Glycerol-3-phosphate acyltransferase 1, mitochondrial (GPAM, Q9HCL2); Glycerol-3-phosphate dehydrogenase [NAD(+)], cytoplasmic (GPD1, P21695); Phosphatidylglycerophosphatase and protein-tyrosine phosphatase 1 (PTPMT1, Q8WUK0); 1-acyl-sn-glycerol-3-phosphate acyltransferase epsilon (AGPAT5, Q9NUQ2)

Metabolites
(9Z,11Z)-Octadecadienoyl-CoA; CDP-DG(i-12:0/a-21:0); CDP-DG(i-13:0/18:2(9Z,11Z)); CL(i-13:0/18:2(9Z,11Z)/i-12:0/a-21:0); Coenzyme A; Cytidine monophosphate; Cytidine triphosphate; Dihydroxyacetone phosphate; Glycerol 3-phosphate; Hydrogen Ion; Isotridecanoyl-CoA; LPA(i-13:0/0:0); NAD; NADH; PA(i-13:0/18:2(9Z,11Z)); PG(i-13:0/18:2(9Z,11Z)); PGP(i-13:0/18:2(9Z,11Z)); Phosphate; Pyrophosphate; Water

References
PMID 16678169, PMID 21173190, PMID 22409430, PMID 18238778, PMID 16460752, PMID 24549054, PMID 7772607, PMID 14702039, PMID 17974005